Threonine and Lysine Metabolism in Edwardsiella anguillarum ET080813
Subsystem of EMBL GEMs Edwardsiella anguillarum ET080813, a genome-scale metabolic model of Edwardsiella anguillarum ET080813. It holds 15 reactions and 21 genes.
The model file names no subsystems; reactions are grouped by the subsystem or pathway that their identifiers have in BiGG, VMH, KEGG or MetaCyc, so a group may be only a fragment of its pathway.

reaction | equation | compartment | EC | gene rule | PMID
Aspartate kinase | L-Aspartate + ATP <=> 4-Phospho-L-aspartate + ADP | cytosol | 2.7.2.4 | lysC or thrA or ETEE_RS07290 | -
Aspartate-semialdehyde dehydrogenase | L-Aspartate 4-semialdehyde + Nicotinamide adenine dinucleotide phosphate + Phosphate <=> 4-Phospho-L-aspartate + H+ + Nicotinamide adenine dinucleotide phosphate - reduced | cytosol | 1.2.1.11 | ETEE_RS01885 or asd | -
L-allo-threonine dehydrogenase | L-Allo-threonine + Nicotinamide adenine dinucleotide phosphate <=> L-2-Amino-3-oxobutanoate + H+ + Nicotinamide adenine dinucleotide phosphate - reduced | cytosol | 1.1.1.381 | ydfG | -
Homoserine dehydrogenase (NADPH) | L-Homoserine + Nicotinamide adenine dinucleotide phosphate <=> L-Aspartate 4-semialdehyde + H+ + Nicotinamide adenine dinucleotide phosphate - reduced | cytosol | 1.1.1.3 | thrA or ETEE_RS07290 | -
Dihydrodipicolinate synthase | L-Aspartate 4-semialdehyde + Pyruvate => 2,3-Dihydrodipicolinate + H+ + 2 H2O | cytosol | - | dapA or WP_034165071.1 | -
Dihydrodipicolinate reductase (NADPH) | 2,3-Dihydrodipicolinate + H+ + Nicotinamide adenine dinucleotide phosphate - reduced => Nicotinamide adenine dinucleotide phosphate + 2,3,4,5-Tetrahydrodipicolinate | cytosol | 1.3.1.26 | dapB | -
Tetrahydrodipicolinate succinylase | H2O + Succinyl-CoA + 2,3,4,5-Tetrahydrodipicolinate => Coenzyme A + N-Succinyl-2-L-amino-6-oxoheptanedioate | cytosol | 2.3.1.117 | dapD or ETEE_RS14305 | -
Succinyldiaminopimelate transaminase | 2-Oxoglutarate + N-Succinyl-LL-2,6-diaminoheptanedioate <=> L-Glutamate + N-Succinyl-2-L-amino-6-oxoheptanedioate | cytosol | 2.6.1.17 | ETEE_RS06495 | -
Homoserine kinase | ATP + L-Homoserine => ADP + H+ + O-Phospho-L-homoserine | cytosol | 2.7.1.39 | thrB | -
Threonine synthase | H2O + O-Phospho-L-homoserine => Phosphate + L-Threonine | cytosol | 4.2.3.1 | thrC | -
Phospho-L-threonine phosphatase (periplasmic) | H2O + L-Threonine O-3-phosphate => Phosphate + L-Threonine | periplasm | 3.1.3 | aphA | -
Succinyl-diaminopimelate desuccinylase | H2O + N-Succinyl-LL-2,6-diaminoheptanedioate => LL-2,6-Diaminoheptanedioate + Succinate | cytosol | 3.5.1.18 | dapE | -
Diaminopimelate epimerase | LL-2,6-Diaminoheptanedioate <=> Meso-2,6-Diaminoheptanedioate | cytosol | 5.1.1.7 | dapF | -
Diaminopimelate decarboxylase | Meso-2,6-Diaminoheptanedioate + H+ => CO2 + L-Lysine | cytosol | 4.1.1.20 | ETEE_RS18080 or lysA or dokD | -
Lysine decarboxylase | H+ + L-Lysine => 1,5-Diaminopentane + CO2 | cytosol | 4.1.1.18 | ETEE_RS11520 | -

Genes: ETEE_RS01885, asd, lysC, thrA, ETEE_RS07290, ydfG, ETEE_RS18080, lysA, dokD, dapF, dapB, dapA, WP_034165071.1, thrB, ETEE_RS11520, aphA, dapE, ETEE_RS06495, dapD, ETEE_RS14305, thrC